# Metabolic pathways - Parapusillimonas sp. JC17 (part 2 of 2)
KEGG pathway pajc01100
Organism: Parapusillimonas sp. JC17 (Prokaryotes > Bacteria > Betaproteobacteria > Parapusillimonas)
Derived from the reference map by orthology, which does not show that the pathway is active here.
Only part of this genome's gene assignments is listed here.

## Further reactions
- Acetyl-CoA <=> Malonyl-CoA. ATP + Acetyl-CoA + HCO3- <=> ADP + Orthophosphate + Malonyl-CoA (R00742, EC 6.4.1.2). Catalysed by acetyl-CoA carboxylase, biotin carboxylase subunit: accC (ACSBPU_03870); acetyl-CoA carboxylase carboxyl transferase subunit beta: accD (ACSBPU_14625); acetyl-CoA carboxylase biotin carboxyl carrier protein: accB (ACSBPU_03865).
- 2-Oxoglutarate <=> L-Glutamate. L-Glutamate + NADP+ + H2O <=> 2-Oxoglutarate + Ammonia + NADPH + H+ (R00248, EC 1.4.1.4). Catalysed by glutamate dehydrogenase (NADP+): gdhA (ACSBPU_12375).
- 3-Phospho-D-glyceroyl phosphate <=> D-Glyceraldehyde 3-phosphate. D-Glyceraldehyde 3-phosphate + Orthophosphate + NAD+ <=> 3-Phospho-D-glyceroyl phosphate + NADH + H+ (R01061, EC 1.2.1.12). Catalysed by glyceraldehyde 3-phosphate dehydrogenase (phosphorylating): gap (ACSBPU_17205).
- D-Fructose 1,6-bisphosphate <=> D-Fructose 6-phosphate. D-Fructose 1,6-bisphosphate + H2O <=> D-Fructose 6-phosphate + Orthophosphate (R00762, EC 3.1.3.11). Catalysed by fructose-1,6-bisphosphatase I: ACSBPU_13695.
- 3-Phospho-D-glycerate <=> 2-Phospho-D-glycerate. 2-Phospho-D-glycerate <=> 3-Phospho-D-glycerate (R01518, EC 5.4.2.11). Catalysed by 2,3-bisphosphoglycerate-dependent phosphoglycerate mutase: gpmA (ACSBPU_20890).
- Phosphoenolpyruvate <=> Pyruvate. ATP + Pyruvate <=> ADP + Phosphoenolpyruvate (R00200, EC 2.7.1.40). Catalysed by pyruvate kinase: pyk (ACSBPU_13750).
- 5-Phospho-alpha-D-ribose 1-diphosphate <=> 1-(5-Phospho-D-ribosyl)-ATP. 1-(5-Phospho-D-ribosyl)-ATP + Diphosphate <=> ATP + 5-Phospho-alpha-D-ribose 1-diphosphate (R01071, EC 2.4.2.17). Catalysed by ATP phosphoribosyltransferase: hisG (ACSBPU_01115).
- 3-(Imidazol-4-yl)-2-oxopropyl phosphate <=> L-Histidinol phosphate. L-Histidinol phosphate + 2-Oxoglutarate <=> 3-(Imidazol-4-yl)-2-oxopropyl phosphate + L-Glutamate (R03243, EC 2.6.1.9). Catalysed by histidinol-phosphate aminotransferase: hisC (ACSBPU_12220), hisC (ACSBPU_12655).
- Glycine <=> L-Serine. 5,10-Methylenetetrahydrofolate + Glycine + H2O <=> Tetrahydrofolate + L-Serine (R00945, EC 2.1.2.1). Catalysed by glycine hydroxymethyltransferase: glyA (ACSBPU_04025).
- UDP-3-O-(3-hydroxytetradecanoyl)-N-acetylglucosamine <=> UDP-3-O-(3-hydroxytetradecanoyl)-D-glucosamine. UDP-3-O-(3-hydroxytetradecanoyl)-N-acetylglucosamine + H2O <=> UDP-3-O-(3-hydroxytetradecanoyl)-D-glucosamine + Acetate (R04587, EC 3.5.1.108). Catalysed by UDP-3-O-[3-hydroxymyristoyl] N-acetylglucosamine deacetylase: lpxC (ACSBPU_05240).
- L-Glutamate <=> L-Glutamyl-tRNA(Glu). tRNA(Glu) + L-Glutamate + ATP <=> L-Glutamyl-tRNA(Glu) + Diphosphate + AMP (R05578, EC 6.1.1.17). Catalysed by glutamyl-tRNA synthetase: gltX (ACSBPU_03935).
- L-Glutamyl-tRNA(Glu) <=> (S)-4-Amino-5-oxopentanoate. L-Glutamyl-tRNA(Glu) + NADPH + H+ <=> (S)-4-Amino-5-oxopentanoate + tRNA(Glu) + NADP+ (R04109, EC 1.2.1.70). Catalysed by glutamyl-tRNA reductase: hemA (ACSBPU_03355).
- Malonyl-[acp] methyl ester <=> 3-Ketoglutaryl-[acp] methyl ester. Malonyl-[acp] methyl ester + Malonyl-[acyl-carrier protein] <=> 3-Ketoglutaryl-[acp] methyl ester + CO2 + Acyl-carrier protein (R10115, EC 2.3.1.179). Catalysed by 3-oxoacyl-[acyl-carrier-protein] synthase II: fabF.
- Enoylglutaryl-[acp] methyl ester <=> Glutaryl-[acp] methyl ester. Enoylglutaryl-[acp] methyl ester + NADPH + H+ <=> Glutaryl-[acp] methyl ester + NADP+ (R10118, EC 1.3.1.10). Catalysed by enoyl-[acyl-carrier protein] reductase I: fabI.
- Glutaryl-[acp] methyl ester <=> 3-Ketopimeloyl-[acp] methyl ester. Glutaryl-[acp] methyl ester + Malonyl-[acyl-carrier protein] <=> 3-Ketopimeloyl-[acp] methyl ester + CO2 + Acyl-carrier protein (R10119, EC 2.3.1.179). Catalysed by 3-oxoacyl-[acyl-carrier-protein] synthase II: fabF.
- Enoylpimeloyl-[acp] methyl ester <=> Pimeloyl-[acyl-carrier protein] methyl ester. Enoylpimeloyl-[acp] methyl ester + NADPH + H+ <=> Pimeloyl-[acyl-carrier protein] methyl ester + NADP+ (R10122, EC 1.3.1.10). Catalysed by enoyl-[acyl-carrier protein] reductase I: fabI.
- GTP <=> 2,5-Diamino-6-(5-phospho-D-ribosylamino)pyrimidin-4(3H)-one. GTP + 4 H2O <=> Formate + 2,5-Diamino-6-(5-phospho-D-ribosylamino)pyrimidin-4(3H)-one + 2 Orthophosphate (R00425, EC 3.5.4.25). Catalysed by 3,4-dihydroxy 2-butanone 4-phosphate synthase / GTP cyclohydrolase II: ribBA (ACSBPU_04675).
- D-Ribulose 5-phosphate <=> L-3,4-Dihydroxybutan-2-one 4-phosphate. D-Ribulose 5-phosphate <=> L-3,4-Dihydroxybutan-2-one 4-phosphate + Formate (R07281, EC 4.1.99.12). Catalysed by 3,4-dihydroxy 2-butanone 4-phosphate synthase / GTP cyclohydrolase II: ribBA.
- 5-Amino-6-(1-D-ribitylamino)uracil + L-3,4-Dihydroxybutan-2-one 4-phosphate <=> 6,7-Dimethyl-8-(D-ribityl)lumazine. 5-Amino-6-(1-D-ribitylamino)uracil + L-3,4-Dihydroxybutan-2-one 4-phosphate <=> 6,7-Dimethyl-8-(D-ribityl)lumazine + 2 H2O + Orthophosphate (R04457, EC 2.5.1.78). Catalysed by 6,7-dimethyl-8-ribityllumazine synthase: ribH (ACSBPU_04680).
- Thiamin monophosphate <=> Thiamin diphosphate. ATP + Thiamin monophosphate <=> ADP + Thiamin diphosphate (R00617, EC 2.7.4.16). Catalysed by thiamine-monophosphate kinase: thiL (ACSBPU_04690).
- 4-Phospho-L-aspartate <=> L-Aspartate 4-semialdehyde. L-Aspartate 4-semialdehyde + Orthophosphate + NADP+ <=> 4-Phospho-L-aspartate + NADPH + H+ (R02291, EC 1.2.1.11). Catalysed by aspartate-semialdehyde dehydrogenase: asd (ACSBPU_11760).
- (2S,4S)-4-Hydroxy-2,3,4,5-tetrahydrodipicolinate <=> 2,3,4,5-Tetrahydrodipicolinate. 2,3,4,5-Tetrahydrodipicolinate + NAD+ + H2O <=> (2S,4S)-4-Hydroxy-2,3,4,5-tetrahydrodipicolinate + NADH + H+ (R04198, EC 1.17.1.8). Catalysed by 4-hydroxy-tetrahydrodipicolinate reductase: dapB (ACSBPU_16090).
- (2S,4S)-4-Hydroxy-2,3,4,5-tetrahydrodipicolinate <=> 2,3,4,5-Tetrahydrodipicolinate. 2,3,4,5-Tetrahydrodipicolinate + NADP+ + H2O <=> (2S,4S)-4-Hydroxy-2,3,4,5-tetrahydrodipicolinate + NADPH + H+ (R04199, EC 1.17.1.8). Catalysed by 4-hydroxy-tetrahydrodipicolinate reductase: dapB.
- 2,3,4,5-Tetrahydrodipicolinate <=> N-Succinyl-2-L-amino-6-oxoheptanedioate. Succinyl-CoA + 2,3,4,5-Tetrahydrodipicolinate + H2O <=> CoA + N-Succinyl-2-L-amino-6-oxoheptanedioate (R04365, EC 2.3.1.117). Catalysed by 2,3,4,5-tetrahydropyridine-2,6-dicarboxylate N-succinyltransferase: dapD (ACSBPU_09465).
- L-Cystathionine <=> L-Homocysteine. L-Cystathionine + H2O <=> L-Homocysteine + Ammonia + Pyruvate (R01286, EC 4.4.1.13). Catalysed by cysteine-S-conjugate beta-lyase: metC (ACSBPU_13630).
- Phenylacetic acid <=> Phenylacetyl-CoA. ATP + Phenylacetic acid + CoA <=> AMP + Diphosphate + Phenylacetyl-CoA (R02539, EC 6.2.1.30). Catalysed by phenylacetate-CoA ligase: paaK (ACSBPU_12490).
- Phenylacetyl-CoA <=> 2-(1,2-Epoxy-1,2-dihydrophenyl)acetyl-CoA. Phenylacetyl-CoA + Oxygen + NADPH + H+ <=> 2-(1,2-Epoxy-1,2-dihydrophenyl)acetyl-CoA + H2O + NADP+ (R09838, EC 1.14.13.149). Catalysed by ring-1,2-phenylacetyl-CoA epoxidase subunit PaaA: paaA (ACSBPU_12530); ring-1,2-phenylacetyl-CoA epoxidase subunit PaaB: paaB (ACSBPU_12525).
- 2-(1,2-Epoxy-1,2-dihydrophenyl)acetyl-CoA <=> 2-Oxepin-2(3H)-ylideneacetyl-CoA (R09837, EC 5.3.3.18). Catalysed by 2-(1,2-epoxy-1,2-dihydrophenyl)acetyl-CoA isomerase: paaG (ACSBPU_12500).
- 3-Oxo-5,6-dehydrosuberyl-CoA <=> 5-Carboxy-2-pentenoyl-CoA. 3-Oxo-5,6-dehydrosuberyl-CoA + CoA <=> 5-Carboxy-2-pentenoyl-CoA + Acetyl-CoA (R09839, EC 2.3.1.223). Catalysed by 2-(1,2-epoxy-1,2-dihydrophenyl)acetyl-CoA isomerase: paaG.
- 3,4-Dihydroxy-L-phenylalanine <=> 4,5-seco-Dopa. 3,4-Dihydroxy-L-phenylalanine + Oxygen <=> 4,5-seco-Dopa (R08836, EC 1.13.11.-). Catalysed by 4,5-DOPA dioxygenase extradiol: ygiD (ACSBPU_00195).
- 2-C-Methyl-D-erythritol 2,4-cyclodiphosphate <=> 1-Hydroxy-2-methyl-2-butenyl 4-diphosphate. 2-C-Methyl-D-erythritol 2,4-cyclodiphosphate + 2 Reduced ferredoxin <=> 1-Hydroxy-2-methyl-2-butenyl 4-diphosphate + H2O + 2 Oxidized ferredoxin (R08689, EC 1.17.7.1). Catalysed by (E)-4-hydroxy-3-methylbut-2-enyl-diphosphate synthase: ispG (ACSBPU_12245).
- 2-C-Methyl-D-erythritol 2,4-cyclodiphosphate <=> 1-Hydroxy-2-methyl-2-butenyl 4-diphosphate. 1-Hydroxy-2-methyl-2-butenyl 4-diphosphate + H2O + Oxidized flavodoxin <=> 2-C-Methyl-D-erythritol 2,4-cyclodiphosphate + Reduced flavodoxin (R10859, EC 1.17.7.3). Catalysed by (E)-4-hydroxy-3-methylbut-2-enyl-diphosphate synthase: ispG.
- Anthraniloyl-CoA <=> 2-Methylquinolin-4-ol. Anthraniloyl-CoA + 2 Malonyl-CoA <=> 2-Methylquinolin-4-ol + 3 CO2 + 3 CoA (R12049, EC 2.3.1.-). Catalysed by acyl carrier protein: acpP (ACSBPU_14550).
- Pantetheine 4'-phosphate <=> Dephospho-CoA. ATP + Pantetheine 4'-phosphate <=> Diphosphate + Dephospho-CoA (R03035, EC 2.7.7.3). Catalysed by pantetheine-phosphate adenylyltransferase: coaD (ACSBPU_04630).
- Phosphoenolpyruvate + D-Erythrose 4-phosphate <=> 2-Dehydro-3-deoxy-D-arabino-heptonate 7-phosphate. Phosphoenolpyruvate + D-Erythrose 4-phosphate + H2O <=> 2-Dehydro-3-deoxy-D-arabino-heptonate 7-phosphate + Orthophosphate (R01826, EC 2.5.1.54). Catalysed by 3-deoxy-7-phosphoheptulonate synthase: aroG (ACSBPU_13560).
- 2-Dehydro-3-deoxy-D-arabino-heptonate 7-phosphate <=> 3-Dehydroquinate. 2-Dehydro-3-deoxy-D-arabino-heptonate 7-phosphate <=> 3-Dehydroquinate + Orthophosphate (R03083, EC 4.2.3.4). Catalysed by 3-dehydroquinate synthase: aroB (ACSBPU_22160).
- L-Glutamine <=> Carbamoyl phosphate. 2 ATP + L-Glutamine + HCO3- + H2O <=> 2 ADP + Orthophosphate + L-Glutamate + Carbamoyl phosphate (R00575, EC 6.3.5.5). Catalysed by carbamoyl-phosphate synthase large subunit: carB (ACSBPU_05885).
- Orotate + 5-Phospho-alpha-D-ribose 1-diphosphate <=> Orotidine 5'-phosphate. Orotidine 5'-phosphate + Diphosphate <=> Orotate + 5-Phospho-alpha-D-ribose 1-diphosphate (R01870, EC 2.4.2.10). Catalysed by orotate phosphoribosyltransferase: pyrE (ACSBPU_03610).
- Urocanate <=> 4-Imidazolone-5-propanoate. 4-Imidazolone-5-propanoate <=> Urocanate + H2O (R02914, EC 4.2.1.49). Catalysed by urocanate hydratase: hutU (ACSBPU_08545).
- Isocitrate <=> Glyoxylate. Isocitrate <=> Succinate + Glyoxylate (R00479, EC 4.1.3.1). Catalysed by isocitrate/methylisocitrate lyase: aceA.
- dTDP <=> dTTP. ATP + dTDP <=> ADP + dTTP (R02093, EC 2.7.4.6). Catalysed by nucleoside-diphosphate kinase: ndk.
- UDP-N-acetyl-alpha-D-glucosamine <=> UDP-N-acetyl-3-(1-carboxyvinyl)-D-glucosamine. Phosphoenolpyruvate + UDP-N-acetyl-alpha-D-glucosamine <=> UDP-N-acetyl-3-(1-carboxyvinyl)-D-glucosamine + Orthophosphate (R00660, EC 2.5.1.7). Catalysed by UDP-N-acetylglucosamine 1-carboxyvinyltransferase: murA (ACSBPU_01120).
- Chorismate <=> Anthranilate. Chorismate + Ammonia <=> Anthranilate + Pyruvate + H2O (R00985, EC 4.1.3.27). Catalysed by anthranilate synthase component I: trpE (ACSBPU_02930).
- Chorismate <=> Anthranilate. Chorismate + L-Glutamine <=> Anthranilate + Pyruvate + L-Glutamate (R00986, EC 4.1.3.27). Catalysed by anthranilate synthase component I: trpE.
- L-Tyrosine <=> 3-(4-Hydroxyphenyl)pyruvate. L-Tyrosine + 2-Oxoglutarate <=> 3-(4-Hydroxyphenyl)pyruvate + L-Glutamate (R00734, EC 2.6.1.9). Catalysed by histidinol-phosphate aminotransferase: hisC.
- 4-Maleylacetoacetate <=> 4-Fumarylacetoacetate (R03181, EC 5.2.1.2). Catalysed by maleylacetoacetate isomerase: maiA (ACSBPU_07510).
- (R)-Pantoate + beta-Alanine <=> Pantothenate. ATP + (R)-Pantoate + beta-Alanine <=> AMP + Diphosphate + Pantothenate (R02473, EC 6.3.2.1). Catalysed by pantoate--beta-alanine ligase: panC (ACSBPU_20550).
- 3-Oxopropanoate <=> Acetyl-CoA. 3-Oxopropanoate + CoA + NAD+ <=> Acetyl-CoA + CO2 + NADH + H+ (R00705, EC 1.2.1.18, 1.2.1.27). Catalysed by malonate-semialdehyde dehydrogenase (acetylating) / methylmalonate-semialdehyde dehydrogenase: ACSBPU_14435.
- 3-Oxopropanoate <=> Acetyl-CoA. 3-Oxopropanoate + CoA + NADP+ <=> Acetyl-CoA + CO2 + NADPH + H+ (R00706, EC 1.2.1.18). Catalysed by malonate-semialdehyde dehydrogenase (acetylating) / methylmalonate-semialdehyde dehydrogenase: ACSBPU_14435.
- dTDP-glucose <=> dTDP-4-oxo-6-deoxy-D-glucose. dTDP-glucose <=> dTDP-4-oxo-6-deoxy-D-glucose + H2O (R06513, EC 4.2.1.46). Catalysed by dTDP-glucose 4,6-dehydratase: rffG (ACSBPU_01370).
- L-Glutamate + L-Cysteine <=> gamma-L-Glutamyl-L-cysteine. ATP + L-Glutamate + L-Cysteine <=> ADP + Orthophosphate + gamma-L-Glutamyl-L-cysteine (R00894, EC 6.3.2.2). Catalysed by glutamate---cysteine ligase: gshA (ACSBPU_03540).
- L-Glutamate <=> L-Glutamyl 5-phosphate. ATP + L-Glutamate <=> ADP + L-Glutamyl 5-phosphate (R00239, EC 2.7.2.11). Catalysed by glutamate 5-kinase: proB (ACSBPU_03720).
- (R)-2-Methylmalate <=> 2-Methylmaleate. (R)-2-Methylmalate <=> 2-Methylmaleate + H2O (R03896, EC 4.2.1.35). Catalysed by 3-isopropylmalate/(R)-2-methylmalate dehydratase small subunit: leuD.
- 2-Methylmaleate <=> D-erythro-3-Methylmalate. 2-Methylmaleate + H2O <=> D-erythro-3-Methylmalate (R03898, EC 4.2.1.35). Catalysed by 3-isopropylmalate/(R)-2-methylmalate dehydratase small subunit: leuD.
- D-erythro-3-Methylmalate <=> 2-Oxobutanoate. 2-Oxobutanoate + CO2 + NADH + H+ <=> D-erythro-3-Methylmalate + NAD+ (R00994, EC 1.1.1.85). Catalysed by 3-isopropylmalate dehydrogenase: leuB.
- Phenylpyruvate <=> L-Phenylalanine. L-Phenylalanine + 2-Oxoglutarate <=> Phenylpyruvate + L-Glutamate (R00694, EC 2.6.1.9). Catalysed by histidinol-phosphate aminotransferase: hisC.
- Ubiquinone + NADH + H+ => Ubiquinol + NAD+. Ubiquinone + NADH + H+ + 4 H+ <=> Ubiquinol + NAD+ + 4 H+ (R11945, EC 7.1.1.2). Catalysed by NADH-quinone oxidoreductase subunit F: nuoF (ACSBPU_14865); NADH-quinone oxidoreductase subunit H: nuoH (ACSBPU_14855); NADH-quinone oxidoreductase subunit I: nuoI (ACSBPU_14850); NADH-quinone oxidoreductase subunit K: nuoK (ACSBPU_14840); NADH-quinone oxidoreductase subunit L: nuoL (ACSBPU_14835).
- D-Ribose 5-phosphate <=> 5-Phospho-alpha-D-ribose 1-diphosphate. ATP + D-Ribose 5-phosphate <=> AMP + 5-Phospho-alpha-D-ribose 1-diphosphate (R01049, EC 2.7.6.1). Catalysed by ribose-phosphate pyrophosphokinase: ACSBPU_17905.
- 2-Oxoadipate <=> Glutaryl-CoA. 2-Oxoadipate + CoA + NAD+ <=> Glutaryl-CoA + CO2 + NADH + H+ (R01933, EC 1.2.1.-). Catalysed by dihydrolipoyl dehydrogenase: lpdA; 2-oxoglutarate dehydrogenase E2 component (dihydrolipoamide succinyltransferase): odhB.
- Malonyl-[acyl-carrier protein] + Hexadecanoyl-[acp] <=> 3-Oxostearoyl-[acp]. Hexadecanoyl-[acp] + Malonyl-[acyl-carrier protein] <=> 3-Oxostearoyl-[acp] + Acyl-carrier protein + CO2 (R07762, EC 2.3.1.179). Catalysed by 3-oxoacyl-[acyl-carrier-protein] synthase II: fabF.
- (2E)-Octadecenoyl-[acp] <=> Octadecanoyl-[acyl-carrier protein]. (2E)-Octadecenoyl-[acp] + NADH + H+ <=> Octadecanoyl-[acyl-carrier protein] + NAD+ (R07765, EC 1.3.1.9). Catalysed by enoyl-[acyl-carrier protein] reductase I: fabI.
- L-Glutamate <=> L-Glutamine. L-Glutamine + H2O <=> L-Glutamate + Ammonia (R00256, EC 6.3.5.5). Catalysed by carbamoyl-phosphate synthase large subunit: carB.
- L-Glutamate <=> (S)-1-Pyrroline-5-carboxylate. (S)-1-Pyrroline-5-carboxylate + NAD+ + 2 H2O <=> L-Glutamate + NADH + H+ (R00707, EC 1.2.1.88). Catalysed by RHH-type transcriptional regulator, proline utilization regulon repressor / proline dehydrogenase / delta 1-pyrroline-5-carboxylate dehydrogenase: putA.
- L-erythro-4-Hydroxyglutamate <=> L-1-Pyrroline-3-hydroxy-5-carboxylate. L-1-Pyrroline-3-hydroxy-5-carboxylate + NAD+ + 2 H2O <=> L-erythro-4-Hydroxyglutamate + NADH + H+ (R04444, EC 1.2.1.88). Catalysed by RHH-type transcriptional regulator, proline utilization regulon repressor / proline dehydrogenase / delta 1-pyrroline-5-carboxylate dehydrogenase: putA.
- L-erythro-4-Hydroxyglutamate <=> L-1-Pyrroline-3-hydroxy-5-carboxylate. L-1-Pyrroline-3-hydroxy-5-carboxylate + NADP+ + 2 H2O <=> L-erythro-4-Hydroxyglutamate + NADPH + H+ (R04445, EC 1.2.1.88). Catalysed by RHH-type transcriptional regulator, proline utilization regulon repressor / proline dehydrogenase / delta 1-pyrroline-5-carboxylate dehydrogenase: putA.
- L-erythro-4-Hydroxyglutamate <=> L-4-Hydroxyglutamate semialdehyde. L-erythro-4-Hydroxyglutamate + NADH + H+ <=> L-4-Hydroxyglutamate semialdehyde + NAD+ + H2O (R05051, EC 1.2.1.88). Catalysed by RHH-type transcriptional regulator, proline utilization regulon repressor / proline dehydrogenase / delta 1-pyrroline-5-carboxylate dehydrogenase: putA.
- Acetaldehyde <=> Acetate. Acetaldehyde + NADP+ + H2O <=> Acetate + NADPH + H+ (R00711, EC 1.2.1.-). Catalysed by aldehyde dehydrogenase: exaC (ACSBPU_12160).
- Pyruvate <=> Acetyl-CoA. Pyruvate + CoA + NAD+ <=> Acetyl-CoA + CO2 + NADH + H+ (R00209, EC 1.2.1.104). Catalysed by pyruvate dehydrogenase E1 component: aceE (ACSBPU_10480); dihydrolipoyl dehydrogenase: lpdA.
- Pyruvate <=> L-Cysteine. L-Cysteine + H2O <=> Hydrogen sulfide + Pyruvate + Ammonia (R00782, EC 4.4.1.13). Catalysed by cysteine-S-conjugate beta-lyase: metC.
- L-Cystine <=> Thiocysteine. L-Cystine + H2O <=> Pyruvate + Ammonia + Thiocysteine (R02408, EC 4.4.1.13). Catalysed by cysteine-S-conjugate beta-lyase: metC.
- Sulfoacetaldehyde <=> Acetyl phosphate. Sulfoacetaldehyde + Orthophosphate <=> Acetyl phosphate + Sulfite (R05651, EC 2.3.3.15). Catalysed by sulfoacetaldehyde acetyltransferase: xsc (ACSBPU_14200).
- Phosphoenolpyruvate <=> Pyruvate. Nucleoside triphosphate + Pyruvate <=> NDP + Phosphoenolpyruvate (R02320, EC 2.7.1.40). Catalysed by pyruvate kinase: pyk.
- 2-Oxoglutarate <=> Succinyl-CoA. 2-Oxoglutarate + CoA + NAD+ <=> Succinyl-CoA + CO2 + NADH + H+ (R08549, EC 1.2.1.105). Catalysed by dihydrolipoyl dehydrogenase: lpdA; 2-oxoglutarate dehydrogenase E2 component (dihydrolipoamide succinyltransferase): odhB.
- (S)-3-Hydroxyisobutyrate <=> (S)-Methylmalonate semialdehyde. (S)-3-Hydroxyisobutyrate + NAD+ <=> (S)-Methylmalonate semialdehyde + NADH + H+ (R05066, EC 1.1.1.31). Catalysed by 3-hydroxyisobutyrate dehydrogenase: mmsB (ACSBPU_10675).
- (S)-Methylmalonate semialdehyde <=> Propanoyl-CoA. (S)-Methylmalonate semialdehyde + CoA + NAD+ <=> Propanoyl-CoA + CO2 + NADH + H+ (R00935, EC 1.2.1.27). Catalysed by malonate-semialdehyde dehydrogenase (acetylating) / methylmalonate-semialdehyde dehydrogenase: ACSBPU_14435.
- Itaconate <=> Itaconyl-CoA. ATP + Itaconate + CoA <=> ADP + Orthophosphate + Itaconyl-CoA (R02404, EC 6.2.1.5). Catalysed by succinyl-CoA synthetase alpha subunit: sucD; succinyl-CoA synthetase beta subunit: sucC.
- GDP <=> GTP. GTP + Pyruvate <=> GDP + Phosphoenolpyruvate (R00430, EC 2.7.1.40). Catalysed by pyruvate kinase: pyk.
- Tetrahydrofolate <=> 10-Formyltetrahydrofolate. 10-Formyltetrahydrofolate + H2O <=> Formate + Tetrahydrofolate (R00944, EC 3.5.1.10). Catalysed by formyltetrahydrofolate deformylase: purU (ACSBPU_17050).
- dATP <=> dADP. dATP + Pyruvate <=> dADP + Phosphoenolpyruvate (R01138, EC 2.7.1.40). Catalysed by pyruvate kinase: pyk.
- dCTP <=> dUTP. dCTP + H2O <=> dUTP + Ammonia (R02325, EC 3.5.4.13). Catalysed by dCTP deaminase: dcd (ACSBPU_18100).
- L-Serine <=> 5,10-Methylenetetrahydromethanopterin. L-Serine + 5,6,7,8-Tetrahydromethanopterin <=> 5,10-Methylenetetrahydromethanopterin + Glycine + H2O (R09099, EC 2.1.2.1). Catalysed by glycine hydroxymethyltransferase: glyA.
- Heme <=> Heme O. Heme + H2O + trans,trans-Farnesyl diphosphate <=> Heme O + Diphosphate (R07411, EC 2.5.1.141). Catalysed by heme o synthase: cyoE (ACSBPU_21865).
- UMP <=> Uracil. UMP + Diphosphate <=> Uracil + 5-Phospho-alpha-D-ribose 1-diphosphate (R00966, EC 2.4.2.9). Catalysed by uracil phosphoribosyltransferase: upp (ACSBPU_17275).
- UDP-N-acetylmuramoyl-L-alanyl-D-glutamyl-6-carboxy-L-lysyl-D-alanyl-D-alanine <=> Undecaprenyl-diphospho-N-acetylmuramoyl-L-alanyl-D-glutamyl-meso-2,6-diaminopimeloyl-D-alanyl-D-alanine. UDP-N-acetylmuramoyl-L-alanyl-D-glutamyl-6-carboxy-L-lysyl-D-alanyl-D-alanine + di-trans,poly-cis-Undecaprenyl phosphate <=> UMP + Undecaprenyl-diphospho-N-acetylmuramoyl-L-alanyl-D-glutamyl-meso-2,6-diaminopimeloyl-D-alanyl-D-alanine (R05630, EC 2.7.8.13). Catalysed by phospho-N-acetylmuramoyl-pentapeptide-transferase: mraY (ACSBPU_05195).
- Nicotinate D-ribonucleotide <=> Nicotinate. Nicotinate D-ribonucleotide + Diphosphate + ADP + Orthophosphate <=> Nicotinate + 5-Phospho-alpha-D-ribose 1-diphosphate + ATP + H2O + H+ (R01724, EC 6.3.4.21). Catalysed by nicotinate phosphoribosyltransferase: pncB (ACSBPU_14655).
- dGDP <=> dGTP. dGTP + Pyruvate <=> dGDP + Phosphoenolpyruvate (R01858, EC 2.7.1.40). Catalysed by pyruvate kinase: pyk.
- O-Acetyl-L-serine <=> S-Sulfo-L-cysteine. O-Acetyl-L-serine + Thiosulfate <=> S-Sulfo-L-cysteine + Acetate (R03132, EC 2.5.1.144). Catalysed by S-sulfo-L-cysteine synthase (O-acetyl-L-serine-dependent): cysM (ACSBPU_12600).
- (2R)-3-Sulfolactate <=> Pyruvate. (2R)-3-Sulfolactate <=> Pyruvate + HSO3- (R07633, EC 4.4.1.24). Catalysed by (2R)-sulfolactate sulfo-lyase subunit alpha: ACSBPU_01255.
- L-Glutamate 5-semialdehyde <=> L-Glutamate. L-Glutamate 5-semialdehyde + NAD+ + H2O <=> L-Glutamate + NADH + H+ (R00245, EC 1.2.1.88). Catalysed by RHH-type transcriptional regulator, proline utilization regulon repressor / proline dehydrogenase / delta 1-pyrroline-5-carboxylate dehydrogenase: putA.
- CDP-diacylglycerol <=> Phosphatidylglycerophosphate. CDP-diacylglycerol + sn-Glycerol 3-phosphate <=> CMP + Phosphatidylglycerophosphate (R01801, EC 2.7.8.5). Catalysed by CDP-diacylglycerol---glycerol-3-phosphate 3-phosphatidyltransferase: pgsA (ACSBPU_12470).
- ITP <=> IDP. ATP + IDP <=> ADP + ITP (R00722, EC 2.7.4.6). Catalysed by nucleoside-diphosphate kinase: ndk.
- Acyl-[acyl-carrier protein] <=> trans-2,3-Dehydroacyl-[acyl-carrier protein]. Acyl-[acyl-carrier protein] + NADP+ <=> trans-2,3-Dehydroacyl-[acyl-carrier protein] + NADPH + H+ (R01404, EC 1.3.1.10). Catalysed by enoyl-[acyl-carrier protein] reductase I: fabI.
- (R)-S-Lactoylglutathione <=> Methylglyoxal. (R)-S-Lactoylglutathione <=> Glutathione + Methylglyoxal (R02530, EC 4.4.1.5). Catalysed by lactoylglutathione lyase: gloA (ACSBPU_05365).
- UDPMurNAc(oyl-L-Ala-D-gamma-Glu-L-Lys-D-Ala-D-Ala) <=> MurAc(oyl-L-Ala-D-gamma-Glu-L-Lys-D-Ala-D-Ala)-diphospho-undecaprenol. UDPMurNAc(oyl-L-Ala-D-gamma-Glu-L-Lys-D-Ala-D-Ala) + di-trans,poly-cis-Undecaprenyl phosphate <=> UMP + MurAc(oyl-L-Ala-D-gamma-Glu-L-Lys-D-Ala-D-Ala)-diphospho-undecaprenol (R05629, EC 2.7.8.13). Catalysed by phospho-N-acetylmuramoyl-pentapeptide-transferase: mraY.
- Carbamate <=> Carbamoyl phosphate. ATP + Carbamate <=> ADP + Carbamoyl phosphate (R01395, EC 6.3.5.5). Catalysed by carbamoyl-phosphate synthase large subunit: carB.
- Glutaminyl-tRNA <=> L-Glutamyl-tRNA(Gln). Glutaminyl-tRNA + L-Glutamate + Orthophosphate + ADP <=> L-Glutamyl-tRNA(Gln) + L-Glutamine + ATP + H2O (R03905, EC 6.3.5.7). Catalysed by aspartyl-tRNA(Asn)/glutamyl-tRNA(Gln) amidotransferase subunit B: gatB (ACSBPU_03615).
- L-Selenocystathionine <=> Selenohomocysteine. L-Selenocystathionine + H2O <=> Selenohomocysteine + Ammonia + Pyruvate (R04941, EC 4.4.1.13). Catalysed by cysteine-S-conjugate beta-lyase: metC.
- (S)-2-Aminobutanoate <=> gamma-L-Glutamyl-L-2-aminobutyrate. ATP + L-Glutamate + (S)-2-Aminobutanoate <=> ADP + Orthophosphate + gamma-L-Glutamyl-L-2-aminobutyrate (R10993, EC 6.3.2.2). Catalysed by glutamate---cysteine ligase: gshA.
- Acyl-[acyl-carrier protein] + Malonyl-[acyl-carrier protein] <=> 3-Oxoacyl-[acyl-carrier protein] + CO2 + Acyl-carrier protein (R02768, EC 2.3.1.179). Catalysed by 3-oxoacyl-[acyl-carrier-protein] synthase II: fabF.

## Other genes on the map
- atpE (ACSBPU_03415): F-type H+-transporting ATPase subunit c [K02110]
- atpA (ACSBPU_03430): F-type H+/Na+-transporting ATPase subunit alpha [K02111; EC 7.1.2.2, 7.2.2.1]
- atpD (ACSBPU_03440): F-type H+/Na+-transporting ATPase subunit beta [K02112; EC 7.1.2.2, 7.2.2.1]
- atpG (ACSBPU_03435): F-type H+-transporting ATPase subunit gamma [K02115]
- ctaD (ACSBPU_21830): cytochrome c oxidase subunit I [K02274; EC 7.1.1.9]

## Modules complete in this genome
- De novo purine biosynthesis, PRPP + glutamine => IMP (M00048)
- Adenine ribonucleotide biosynthesis, IMP => ADP,ATP (M00049)
- NADH:quinone oxidoreductase, prokaryotes (M00144)
- Succinate dehydrogenase, prokaryotes (M00149)
- Citrate cycle, first carbon oxidation, oxaloacetate => 2-oxoglutarate (M00010)
- Citrate cycle, second carbon oxidation, 2-oxoglutarate => oxaloacetate (M00011)
- PRPP biosynthesis, ribose-5P => PRPP (M00005)
- Cytochrome c oxidase, prokaryotes (M00155)
- Isoleucine biosynthesis, threonine => 2-oxobutanoate => isoleucine (M00570)
- F-type ATPase, prokaryotes and chloroplasts (M00157)
- Leucine biosynthesis, 2-oxoisovalerate => 2-oxoisocaproate (M00432)
- Arginine biosynthesis, ornithine => arginine (M00844)
- Lipoic acid biosynthesis, plants and bacteria, octanoyl-ACP => dihydrolipoyl-E2/H (M00881)
- Proline degradation, proline => glutamate (M00970)
- UDP-GlcNAc biosynthesis, prokaryotes, Fru-6P => UDP-GlcNAc (M00909)
- Methylcitrate cycle (M00982)
